KBase model GCF_000196275.1: Transport
Organism: Deinococcus geothermalis DSM 11300
48 reactions and 49 genes.
The model file names no subsystems; reactions are grouped by the subsystem or pathway that their identifiers have in BiGG, VMH, KEGG or MetaCyc, so a group may be only a fragment of its pathway.

reaction | equation | compartment | EC | gene rule | PMID
rxn10344_c0: Lead (Pb+2) ABC transporter | H2O [cytosol] + ATP [cytosol] + Pb [cytosol] => ADP [cytosol] + Phosphate [cytosol] + H+ [cytosol] + Pb [extracellular space] | several | - | DGEO_RS02220 and DGEO_RS02040 and DGEO_RS02115 and DGEO_RS03035 and DGEO_RS01255 | -
rxn05542_c0: oligopeptide-transporting ATPase | H2O [cytosol] + ATP [cytosol] + L-alanylglycine [extracellular space] => ADP [cytosol] + Phosphate [cytosol] + H+ [cytosol] + L-alanylglycine [cytosol] | several | 3.6.3.23, 3.A.1.5.- | DGEO_RS09380 or (DGEO_RS13420 and DGEO_RS02410) or DGEO_RS09385 or (DGEO_RS05445 and DGEO_RS13410 and DGEO_RS08630) or (DGEO_RS02420 and DGEO_RS04250 and DGEO_RS09400) | -
rxn05545_c0: Dipeptide transport via ABC system (ala-thr) | H2O [cytosol] + ATP [cytosol] + ala-L-Thr-L [extracellular space] => ADP [cytosol] + Phosphate [cytosol] + H+ [cytosol] + ala-L-Thr-L [cytosol] | several | 3.A.1.5.- | DGEO_RS09380 or (DGEO_RS13420 and DGEO_RS02410) or DGEO_RS09385 or (DGEO_RS05445 and DGEO_RS13410 and DGEO_RS08630) or (DGEO_RS02420 and DGEO_RS04250 and DGEO_RS09400) | -
rxn11268_c0: phosphate ABC transporter permease protein | PPi [cytosol] + H+ [cytosol] => PPi [extracellular space] + H+ [extracellular space] | several | - | DGEO_RS11485 | -
rxn05541_c0: Dipeptide transport via ABC system (ala-glu) | H2O [cytosol] + ATP [cytosol] + ala-L-glu-L [extracellular space] => ADP [cytosol] + Phosphate [cytosol] + H+ [cytosol] + ala-L-glu-L [cytosol] | several | 3.A.1.5.- | DGEO_RS09380 or (DGEO_RS13420 and DGEO_RS02410) or DGEO_RS09385 or (DGEO_RS05445 and DGEO_RS13410 and DGEO_RS08630) or (DGEO_RS02420 and DGEO_RS04250 and DGEO_RS09400) | -
rxn05647_c0: salicin transport via PEP:Pyr PTS | Phosphoenolpyruvate [cytosol] + Salicin [extracellular space] <=> Pyruvate [cytosol] + Salicin-6P [cytosol] | several | - | DGEO_RS01880 and DGEO_RS13670 | -
rxn05526_c0: chromate transport out via proton antiport | H+ [extracellular space] + chromate [cytosol] <=> H+ [cytosol] + chromate [extracellular space] | several | 2.A.51.-.- | DGEO_RS07495 | -
rxn05539_c0: oligopeptide-transporting ATPase | H2O [cytosol] + ATP [cytosol] + Cys-Gly [extracellular space] => ADP [cytosol] + Phosphate [cytosol] + H+ [cytosol] + Cys-Gly [cytosol] | several | 3.6.3.23, 3.A.1.5.- | DGEO_RS09380 or (DGEO_RS13420 and DGEO_RS02410) or DGEO_RS09385 or (DGEO_RS05445 and DGEO_RS13410 and DGEO_RS08630) or (DGEO_RS02420 and DGEO_RS04250 and DGEO_RS09400) | -
rxn05466_c0: Ammonia transport via diffusion | NH3 [extracellular space] <=> NH3 [cytosol] | several | - | DGEO_RS13070 | -
rxn05174_c0: nickel transport via ABC system | H2O [cytosol] + ATP [cytosol] + Ni2+ [extracellular space] => ADP [cytosol] + Phosphate [cytosol] + H+ [cytosol] + Ni2+ [cytosol] | several | 3.6.3.24, 7.2.2.i | DGEO_RS00630 | -
rxn05535_c0: oligopeptide-transporting ATPase | H2O [cytosol] + ATP [cytosol] + Gly-Met [extracellular space] => ADP [cytosol] + Phosphate [cytosol] + H+ [cytosol] + Gly-Met [cytosol] | several | 3.6.3.23, 3.A.1.5.- | DGEO_RS09380 or (DGEO_RS13420 and DGEO_RS02410) or DGEO_RS09385 or (DGEO_RS05445 and DGEO_RS13410 and DGEO_RS08630) or (DGEO_RS02420 and DGEO_RS04250 and DGEO_RS09400) | -
rxn10113_c0: cytochrome oxidase bo3 (ubiquinol-8: 2.5 protons) | 0.5 O2 [cytosol] + 2.5 H+ [cytosol] + Ubiquinol-8 [cytosol] => H2O [cytosol] + 2.5 H+ [extracellular space] + Ubiquinone-8 [cytosol] | several | - | DGEO_RS01490 or DGEO_RS07155 or (DGEO_RS04220 and DGEO_RS04225) or (DGEO_RS01480 and DGEO_RS01485) | -
rxn05533_c0: oligopeptide-transporting ATPase | H2O [cytosol] + ATP [cytosol] + ala-L-asp-L [extracellular space] => ADP [cytosol] + Phosphate [cytosol] + H+ [cytosol] + ala-L-asp-L [cytosol] | several | 3.6.3.23, 3.A.1.5.- | DGEO_RS09380 or (DGEO_RS13420 and DGEO_RS02410) or DGEO_RS09385 or (DGEO_RS05445 and DGEO_RS13410 and DGEO_RS08630) or (DGEO_RS02420 and DGEO_RS04250 and DGEO_RS09400) | -
rxn12850_c0: Gly-Phe ABC transporters | H2O [cytosol] + ATP [cytosol] + Gly-Phe [extracellular space] => ADP [cytosol] + Phosphate [cytosol] + H+ [cytosol] + Gly-Phe [cytosol] | several | 3.A.1.5.- | DGEO_RS09380 or (DGEO_RS13420 and DGEO_RS02410) or DGEO_RS09385 or (DGEO_RS05445 and DGEO_RS13410 and DGEO_RS08630) or (DGEO_RS02420 and DGEO_RS04250 and DGEO_RS09400) | -
rxn12848_c0: Gly-Cys ABC transporters | H2O [cytosol] + ATP [cytosol] + Gly-Cys [extracellular space] => ADP [cytosol] + Phosphate [cytosol] + H+ [cytosol] + Gly-Cys [cytosol] | several | 3.A.1.5.- | DGEO_RS09380 or (DGEO_RS13420 and DGEO_RS02410) or DGEO_RS09385 or (DGEO_RS05445 and DGEO_RS13410 and DGEO_RS08630) or (DGEO_RS02420 and DGEO_RS04250 and DGEO_RS09400) | -
rxn05547_c0: oligopeptide-transporting ATPase | H2O [cytosol] + ATP [cytosol] + Gly-Gln [extracellular space] => ADP [cytosol] + Phosphate [cytosol] + H+ [cytosol] + Gly-Gln [cytosol] | several | 3.6.3.23, 3.A.1.5.- | DGEO_RS09380 or (DGEO_RS13420 and DGEO_RS02410) or DGEO_RS09385 or (DGEO_RS05445 and DGEO_RS13410 and DGEO_RS08630) or (DGEO_RS02420 and DGEO_RS04250 and DGEO_RS09400) | -
rxn05515_c0: ATP phosphohydrolase (vitamin B12-importing) | H2O [cytosol] + ATP [cytosol] + Vitamin B12r [extracellular space] => ADP [cytosol] + Phosphate [cytosol] + H+ [cytosol] + Vitamin B12r [cytosol] | several | 3.6.3.33 | DGEO_RS02710 and DGEO_RS00580 and DGEO_RS03215 and DGEO_RS03220 | -
rxn05506_c0: Arsenate transporter | Arsenate [cytosol] => Arsenate [extracellular space] | several | - | DGEO_RS01175 and DGEO_RS02250 | -
rxn05312_c0: Inorganic phosphate transporter | Phosphate [cytosol] + H+ [cytosol] => Phosphate [extracellular space] + H+ [extracellular space] | several | 2.A.20.-.- | DGEO_RS11485 | -
rxn05315_c0: ZN2t4 | Zn2+ [cytosol] + H+ [extracellular space] + K+ [extracellular space] <=> Zn2+ [extracellular space] + H+ [cytosol] + K+ [cytosol] | several | - | DGEO_RS02085 and DGEO_RS03680 | -
rxn12851_c0: Gly-Try ABC transporters | H2O [cytosol] + ATP [cytosol] + Gly-Tyr [extracellular space] => ADP [cytosol] + Phosphate [cytosol] + H+ [cytosol] + Gly-Tyr [cytosol] | several | 3.A.1.5.- | DGEO_RS09380 or (DGEO_RS13420 and DGEO_RS02410) or DGEO_RS09385 or (DGEO_RS05445 and DGEO_RS13410 and DGEO_RS08630) or (DGEO_RS02420 and DGEO_RS04250 and DGEO_RS09400) | -
rxn05209_c0: Proton sodium antiport | H+ [cytosol] + Na+ [extracellular space] <=> H+ [extracellular space] + Na+ [cytosol] | several | - | (DGEO_RS10540 and DGEO_RS01445) or DGEO_RS08475 or DGEO_RS08475 | -
rxn10474_c0: cobalt transport in/out via permease (no H+) | Co2+ [cytosol] <=> Co2+ [extracellular space] | several | - | DGEO_RS04450 and DGEO_RS03345 and DGEO_RS13860 | -
rxn10473_c0: chlorideion transport out via diffusion | Cl- [cytosol] <=> Cl- [extracellular space] | several | - | DGEO_RS06000 | -
rxn05544_c0: oligopeptide-transporting ATPase | H2O [cytosol] + ATP [cytosol] + Ala-Leu [extracellular space] => ADP [cytosol] + Phosphate [cytosol] + H+ [cytosol] + Ala-Leu [cytosol] | several | 3.6.3.23, 3.A.1.5.- | DGEO_RS09380 or (DGEO_RS13420 and DGEO_RS02410) or DGEO_RS09385 or (DGEO_RS05445 and DGEO_RS13410 and DGEO_RS08630) or (DGEO_RS02420 and DGEO_RS04250 and DGEO_RS09400) | -
rxn05517_c0: cadminum transport out via antiport | H+ [extracellular space] + K+ [extracellular space] + Cd2+ [cytosol] <=> H+ [cytosol] + K+ [cytosol] + Cd2+ [extracellular space] | several | - | DGEO_RS02085 and DGEO_RS03680 | -
rxn05537_c0: oligopeptide-transporting ATPase | H2O [cytosol] + ATP [cytosol] + gly-asp-L [extracellular space] => ADP [cytosol] + Phosphate [cytosol] + H+ [cytosol] + gly-asp-L [cytosol] | several | 3.6.3.23 | DGEO_RS09380 or (DGEO_RS13420 and DGEO_RS02410) or DGEO_RS09385 or (DGEO_RS05445 and DGEO_RS13410 and DGEO_RS08630) or (DGEO_RS02420 and DGEO_RS04250 and DGEO_RS09400) | -
rxn05627_c0: nitrate transport in via proton symport | H+ [extracellular space] + Nitrate [extracellular space] <=> H+ [cytosol] + Nitrate [cytosol] | several | - | DGEO_RS00450 | -
rxn05201_c0: Hypoxanthine ion-coupled transport | H+ [extracellular space] + HYXN [extracellular space] <=> H+ [cytosol] + HYXN [cytosol] | several | - | DGEO_RS01955 | -
rxn05538_c0: Dipeptide transport via ABC system (gly-pro-L) | H2O [cytosol] + ATP [cytosol] + gly-pro-L [extracellular space] => ADP [cytosol] + Phosphate [cytosol] + H+ [cytosol] + gly-pro-L [cytosol] | several | 3.A.1.5.- | DGEO_RS09380 or (DGEO_RS13420 and DGEO_RS02410) or DGEO_RS09385 or (DGEO_RS05445 and DGEO_RS13410 and DGEO_RS08630) or (DGEO_RS02420 and DGEO_RS04250 and DGEO_RS09400) | -
rxn05651_c0: sulfate transport in via proton symport | Sulfate [extracellular space] + H+ [extracellular space] <=> Sulfate [cytosol] + H+ [cytosol] | several | 2.A.53.-.- | DGEO_RS01155 | -
rxn10043_c0: cytochrome-c oxidase (H+/e- = 2) | 0.5 O2 [cytosol] + 6 H+ [cytosol] + 2 Cytochrome c2+ [cytosol] <=> H2O [cytosol] + 4 H+ [extracellular space] + 2 Cytochrome c3+ [cytosol] | several | 1.9.3.1 | DGEO_RS04690 and DGEO_RS04685 | -
rxn12849_c0: Gly-Leu ABC transporters | H2O [cytosol] + ATP [cytosol] + Gly-Leu [extracellular space] => ADP [cytosol] + Phosphate [cytosol] + H+ [cytosol] + Gly-Leu [cytosol] | several | 3.A.1.5.- | DGEO_RS09380 or (DGEO_RS13420 and DGEO_RS02410) or DGEO_RS09385 or (DGEO_RS05445 and DGEO_RS13410 and DGEO_RS08630) or (DGEO_RS02420 and DGEO_RS04250 and DGEO_RS09400) | -
rxn05223_c0: Biotin ABC transporter | H2O [cytosol] + ATP [cytosol] + BIOT [extracellular space] => ADP [cytosol] + Phosphate [cytosol] + H+ [cytosol] + BIOT [cytosol] | several | - | DGEO_RS13495 | -
rxn05468_c0: O2 transport via diffusion | O2 [extracellular space] <=> O2 [cytosol] | several | - | - | -
rxn05187_c0: Vitamin ABC transport | H2O [cytosol] + ATP [cytosol] + Vitamin B12 [extracellular space] => ADP [cytosol] + Phosphate [cytosol] + H+ [cytosol] + Vitamin B12 [cytosol] | several | - | DGEO_RS00580 and DGEO_RS02710 and DGEO_RS03220 and DGEO_RS03215 | -
rxn05534_c0: Dipeptide transport via ABC system (gly-glu) | H2O [cytosol] + ATP [cytosol] + gly-glu-L [extracellular space] => ADP [cytosol] + Phosphate [cytosol] + H+ [cytosol] + gly-glu-L [cytosol] | several | - | DGEO_RS09380 or (DGEO_RS13420 and DGEO_RS02410) or DGEO_RS09385 or (DGEO_RS05445 and DGEO_RS13410 and DGEO_RS08630) or (DGEO_RS02420 and DGEO_RS04250 and DGEO_RS09400) | -
rxn05540_c0: oligopeptide-transporting ATPase | H2O [cytosol] + ATP [cytosol] + Ala-Gln [extracellular space] => ADP [cytosol] + Phosphate [cytosol] + H+ [cytosol] + Ala-Gln [cytosol] | several | 3.6.3.23, 3.A.1.5.- | DGEO_RS09380 or (DGEO_RS13420 and DGEO_RS02410) or DGEO_RS09385 or (DGEO_RS05445 and DGEO_RS13410 and DGEO_RS08630) or (DGEO_RS02420 and DGEO_RS04250 and DGEO_RS09400) | -
rxn05197_c0: Uracil permease | H+ [extracellular space] + Uracil [extracellular space] <=> H+ [cytosol] + Uracil [cytosol] | several | 2.A.40.-.- | DGEO_RS12220 | -
rxn05536_c0: Dipeptide transport via ABC system (met-ala) | H2O [cytosol] + ATP [cytosol] + met-L-ala-L [extracellular space] => ADP [cytosol] + Phosphate [cytosol] + H+ [cytosol] + met-L-ala-L [cytosol] | several | 3.A.1.5.- | DGEO_RS09380 or (DGEO_RS13420 and DGEO_RS02410) or DGEO_RS09385 or (DGEO_RS05445 and DGEO_RS13410 and DGEO_RS08630) or (DGEO_RS02420 and DGEO_RS04250 and DGEO_RS09400) | -
rxn05546_c0: Dipeptide transport via ABC system (gly-asn) | H2O [cytosol] + ATP [cytosol] + gly-asn-L [extracellular space] => ADP [cytosol] + Phosphate [cytosol] + H+ [cytosol] + gly-asn-L [cytosol] | several | 3.A.1.5.- | DGEO_RS09380 or (DGEO_RS13420 and DGEO_RS02410) or DGEO_RS09385 or (DGEO_RS05445 and DGEO_RS13410 and DGEO_RS08630) or (DGEO_RS02420 and DGEO_RS04250 and DGEO_RS09400) | -
rxn05543_c0: oligopeptide-transporting ATPase | H2O [cytosol] + ATP [cytosol] + Ala-His [extracellular space] => ADP [cytosol] + Phosphate [cytosol] + H+ [cytosol] + Ala-His [cytosol] | several | 3.6.3.23, 3.A.1.5.- | DGEO_RS09380 or (DGEO_RS13420 and DGEO_RS02410) or DGEO_RS09385 or (DGEO_RS05445 and DGEO_RS13410 and DGEO_RS08630) or (DGEO_RS02420 and DGEO_RS04250 and DGEO_RS09400) | -
rxn05467_c0: CO2 transporter via diffusion | CO2 [extracellular space] <=> CO2 [cytosol] | several | - | - | -
rxn12376_c0: transport of 4-hydroxybenzyl alcohol [extraorganism-cytosol](passive) | 4-Hydroxy-benzylalcohol [cytosol] => 4-Hydroxy-benzylalcohol [extracellular space] | several | - | - | -
rxn10481_c0: Copper transport via ABC system | H2O [cytosol] + ATP [cytosol] + Cu2+ [extracellular space] => ADP [cytosol] + Phosphate [cytosol] + Cu2+ [cytosol] + H+ [cytosol] | several | - | DGEO_RS02220 and DGEO_RS02040 and DGEO_RS02115 and DGEO_RS03035 and DGEO_RS01255 | -
rxn05528_c0: Copper-transporting ATPase | H2O [cytosol] + ATP [cytosol] + Cu2+ [cytosol] => ADP [cytosol] + Phosphate [cytosol] + Cu2+ [extracellular space] + H+ [cytosol] | several | 3.6.3.-, 3.6.3.4, 3.A.3.-.- | DGEO_RS02220 and DGEO_RS02040 and DGEO_RS02115 and DGEO_RS03035 and DGEO_RS01255 | -
rxn10571_c0: Mg2+-importing ATPase | H2O [cytosol] + ATP [cytosol] + Mg [extracellular space] => ADP [cytosol] + Phosphate [cytosol] + H+ [cytosol] + Mg [cytosol] | several | 3.6.3.2, 7.2.2.m | - | -
rxn05616_c0: magnesium transport in/out via permease (no H+) | Mg [cytosol] <=> Mg [extracellular space] | several | 1.A.35.-.- | DGEO_RS03345 and DGEO_RS04450 and DGEO_RS13860 | -